2-methylpropene degradation in an organism or community that the file does not name
Subsystem of filtered-Reactions.tbl (DriesClose/Validation-PaRMMoSaHN), a genome-scale metabolic model of an organism or community that the file does not name. It holds 21 reactions and 3 genes.

- 2 Acetyl-CoA ⇌ CoA + Acetoacetyl-CoA in the cytosol. Acetyl-CoA:acetyl-CoA C-acetyltransferase (EC 2.3.1.16, 2.3.1.9), encoded by EGBHEG_13825 or EGBHEG_24725.
- NAD + (S)-3-Hydroxybutyryl-CoA ⇌ H+ + NADH + Acetoacetyl-CoA in the cytosol. (S)-3-Hydroxybutanoyl-CoA:NAD+ oxidoreductase (EC 1.1.1.35), encoded by EGBHEG_23535.
- Acetyl-CoA + Butyryl-CoA ⇌ CoA + 3-Oxohexanoyl-CoA in the cytosol. butanoyl-CoA:acetyl-CoA C-butanoyltransferase (EC 2.3.1.9, 2.3.1.16), encoded by EGBHEG_13825 or EGBHEG_24725.
- NAD + (S)-Hydroxyhexanoyl-CoA ⇌ H+ + NADH + 3-Oxohexanoyl-CoA in the cytosol. (S)-Hydroxyhexanoyl-CoA:NAD+ oxidoreductase (EC 1.1.1.35), encoded by EGBHEG_23535.
- NAD + (S)-3-Hydroxyhexadecanoyl-CoA ⇌ H+ + NADH + 3-Oxopalmitoyl-CoA in the cytosol. (S)-3-Hydroxyhexadecanoyl-CoA:NAD+ oxidoreductase (EC 1.1.1.35), encoded by EGBHEG_23535.
- NAD + (S)-3-Hydroxydodecanoyl-CoA ⇌ H+ + NADH + 3-Oxododecanoyl-CoA in the cytosol. (S)-3-Hydroxydodecanoyl-CoA:NAD+ oxidoreductase (EC 1.1.1.35), encoded by EGBHEG_23535.
- NAD + (S)-Hydroxydecanoyl-CoA ⇌ H+ + NADH + 3-Oxodecanoyl-CoA in the cytosol. (S)-Hydroxydecanoyl-CoA:NAD+ oxidoreductase (EC 1.1.1.35), encoded by EGBHEG_23535.
- NAD + (S)-Hydroxyoctanoyl-CoA ⇌ H+ + NADH + 3-Oxooctanoyl-CoA in the cytosol. (S)-Hydroxyoctanoyl-CoA:NAD+ oxidoreductase (EC 1.1.1.35), encoded by EGBHEG_23535.
- NAD + 3alpha,7alpha,24-Trihydroxy-5beta-cholestanoyl-CoA ⇌ H+ + NADH + 3alpha,7alpha-Dihydroxy-5beta-24-oxocholestanoyl-CoA in the cytosol. 3alpha,7alpha,24-trihydroxy-5beta-cholestanoyl-CoA:NAD+ oxidoreductase (EC 1.1.1.35), encoded by EGBHEG_23535.
- NAD + 3alpha,7alpha,12alpha,24-Tetrahydroxy-5beta-cholestanoyl-CoA ⇌ H+ + NADH + 3alpha,7alpha,12alpha-Trihydroxy-5beta-24-oxocholestanoyl-CoA in the cytosol. 3alpha,7alpha,12alpha,24-tetrahydroxy-5beta-cholestanoyl-CoA:NAD+ oxidoreductase (EC 1.1.1.35), encoded by EGBHEG_23535.
- NAD + (24R,25R)-3alpha,7alpha,12alpha,24-Tetrahydroxy-5beta-cholestan-26- oyl-CoA ⇌ H+ + NADH + 3alpha,7alpha,12alpha-Trihydroxy-5beta-24-oxocholestanoyl-CoA in the cytosol. 3alpha,7alpha,12alpha,24-tetrahydroxy-5beta-cholestanoyl-CoA:NAD+ oxidoreductase (EC 1.1.1.35), encoded by EGBHEG_23535.
- NAD + (Hydroxymethylphenyl)succinyl-CoA ⇌ H+ + NADH + Benzoylsuccinyl-CoA in the cytosol. (3S)-3-Hydroxyacyl-CoA:NAD+ oxidoreductase (EC 1.1.1.35), encoded by EGBHEG_23535.
- H+ + NADH + 3-Oxoadipyl-CoA → NAD + (3S)-3-Hydroxyadipyl-CoA in the cytosol. (S)-3-hydroxyacyl-CoA:NAD+ oxidoreductase (EC 1.1.1.35), encoded by EGBHEG_23535.
- NAD + (S)-3-Hydroxyacyl-CoA ⇌ H+ + NADH + 3-Oxoacyl-CoA in the cytosol. (3S)-3-Hydroxyacyl-CoA:NAD+ oxidoreductase (EC 1.1.1.35), encoded by EGBHEG_23535.
- H+ + NADH + 3-Oxotetradecanoyl-CoA → NAD + (S)-3-Hydroxytetradecanoyl-CoA in the cytosol. (S)-3-Hydroxytetradecanoyl-CoA:NAD+ oxidoreductase (EC 1.1.1.35), encoded by EGBHEG_23535.
- NAD + 3-Hydroxy-OPC8-CoA ⇌ H+ + NADH + 3-Oxo-OPC8-CoA in the cytosol. rxn07680 (EC 1.1.1.35), encoded by EGBHEG_23535.
- NAD + 3-Hydroxy-OPC6-CoA ⇌ H+ + NADH + 3-Oxo-OPC6-CoA in the cytosol. rxn07684 (EC 1.1.1.35), encoded by EGBHEG_23535.
- NAD + 3-Hydroxy-OPC4-CoA ⇌ H+ + NADH + 3-Oxo-OPC4-CoA in the cytosol. rxn07688 (EC 1.1.1.35), encoded by EGBHEG_23535.
- NAD + 3-Hydroxy-5-methylhex-4-enoyl-CoA ⇌ H+ + NADH + 5-Methyl-3-oxo-4-hexenoyl-CoA in the cytosol. 3-hydroxy-5-methylhex-4-enoyl-CoA:NAD+ oxidoreductase (EC 1.1.1.35), encoded by EGBHEG_23535.
- NAD + (S)-3-Hydroxyoctadecanoyl-CoA → H+ + NADH + 3-Oxostearoyl-CoA in the cytosol. 3-hydroxyacyl-CoA dehydrogenase (3-oxooctadecanoyl-CoA) (EC 1.1.1.35), encoded by EGBHEG_23535.
- NAD + (2R)-3-hydroxy-2-methylpropanoate ⇌ H+ + NADH + (2S)-2-methyl-3-oxopropanoate in the cytosol. 3-Hydroxy-2-methylpropanoate:NAD+ oxidoreductase (EC 1.1.1.35), encoded by EGBHEG_23535.